Glyoxylate and dicarboxylate metabolism in Latilactobacillus curvatus
Subsystem of Latilactobacillus_curvatus_ELA204029_testmultiplegenomes (TheMEMOLab/SalmonMicrobialGenomeAtlas_SMGA), a genome-scale metabolic model of Latilactobacillus curvatus. It holds 4 reactions and 4 genes.
The model file names no subsystems; reactions are grouped by the subsystem or pathway that their identifiers have in BiGG, VMH, KEGG or MetaCyc, so a group may be only a fragment of its pathway.

1. hydrogen peroxide hydrogen peroxide oxidoreductase, EC 1.11.1.21, 1.11.1.6
   2 H2O + O2 -> 2 Hydrogen peroxide  (cytosol)
   Genes: Latilactobacillus_curvatus_ELA204029__testmultiplegenomes.RAST.CDS.1184 or Latilactobacillus_curvatus_ELA204029__testmultiplegenomes.RAST.CDS.1183

2. 2 Phosphoglycolate phosphohydrolase, EC 3.1.3.18
   H2O + 2-Phosphoglycolate -> Phosphate + Glycolate  (cytosol)
   Genes: Latilactobacillus_curvatus_ELA204029__testmultiplegenomes.RAST.CDS.907

3. Glycerate NAD plus oxidoreductase, EC 1.1.1.60
   NAD+ + glyc_R <-> H+ + NADH + 2-Hydroxy-3-oxopropanoate  (cytosol)
   Genes: Latilactobacillus_curvatus_ELA204029__testmultiplegenomes.RAST.CDS.1588

4. Glycerate NADP plus oxidoreductase, EC 1.1.1.60
   NADP+ + glyc_R <-> H+ + NADPH + 2-Hydroxy-3-oxopropanoate  (cytosol)
   Genes: Latilactobacillus_curvatus_ELA204029__testmultiplegenomes.RAST.CDS.1588

Genes: Latilactobacillus_curvatus_ELA204029__testmultiplegenomes.RAST.CDS.1184, Latilactobacillus_curvatus_ELA204029__testmultiplegenomes.RAST.CDS.1183, Latilactobacillus_curvatus_ELA204029__testmultiplegenomes.RAST.CDS.907, Latilactobacillus_curvatus_ELA204029__testmultiplegenomes.RAST.CDS.1588